L-histidine biosynthesis in an organism or community that the file does not name
Subsystem of GCA_001077535.2 (dienerlab/2026_strain_course), a genome-scale metabolic model of an organism or community that the file does not name. It holds 11 reactions and 12 genes.

reaction | equation | compartment | EC | gene rule | PMID
1-(5-phospho-D-ribosyl)-ATP:diphosphate phospho-alpha-D-ribosyl-transferase | ATP + PRPP → PPi + H+ + Phosphoribosyl-ATP | cytosol | 2.4.2.17 | CP011968_1_1489 | -
Phosphoribosyl-ATP pyrophosphohydrolase | H2O + Phosphoribosyl-ATP → PPi + 2 H+ + Phosphoribosyl-AMP | cytosol | 3.6.1.31 | CP011968_1_1495 | -
1-(5-phospho-D-ribosyl)-AMP 1,6-hydrolase | H2O + Phosphoribosyl-AMP ⇌ phosphoribosylformiminoaicar-phosphate | cytosol | 3.5.4.19 | CP011968_1_1495 | -
N-(5'-Phospho-D-ribosylformimino)-5-amino-1- (5''-phospho-D-ribosyl)-4-imidazolecarboxamide ketol-isomerase | H+ + phosphoribosylformiminoaicar-phosphate ⇌ phosphoribulosylformimino-AICAR-phosphate | cytosol | 5.3.1.16 | CP011968_1_1493 | -
Imidazole-glycerol-3-phosphate synthase | 2 H+ + L-Glutamate + D-erythro-imidazol-glycerol-phosphate + AICAR ⇌ L-Glutamine + phosphoribulosylformimino-AICAR-phosphate | cytosol | 4.3.2.10 | CP011968_1_1492 and CP011968_1_1494 | -
L-Histidinol-phosphate phosphohydrolase | H2O + L-histidinol-phosphate → Phosphate + L-Histidinol | cytosol | 3.1.3.15 | CP011968_1_1041 or CP011968_1_2136 or CP011968_1_788 | -
L-Histidinol:NAD+ oxidoreductase | H2O + 2 NAD + L-Histidinol → 3 H+ + 2 NADH + L-Histidine | cytosol | 1.1.1.23 | CP011968_1_1520 | -
L-Histidinol:NAD+ oxidoreductase | NAD + L-Histidinol ⇌ H+ + NADH + L-Histidinal | cytosol | 1.1.1.23 | CP011968_1_1520 | -
L-Histidinal:NAD+ oxidoreductase | H2O + NAD + L-Histidinal → 2 H+ + NADH + L-Histidine | cytosol | 1.1.1.23 | CP011968_1_1520 | -
5-Amino-2-oxopentanoate:2-oxoglutarate aminotransferase | 2-Oxoglutarate + L-histidinol-phosphate ⇌ L-Glutamate + imidazole acetol-phosphate | cytosol | 2.6.1.9 | CP011968_1_1490 or CP011968_1_2147 | -
D-erythro-1-(Imidazol-4-yl)glycerol 3-phosphate hydro-lyase | D-erythro-imidazol-glycerol-phosphate → H2O + imidazole acetol-phosphate | cytosol | 4.2.1.19 | CP011968_1_1491 | -

Genes: CP011968_1_1489, CP011968_1_1520, CP011968_1_1041, CP011968_1_2136, CP011968_1_788, CP011968_1_1490, CP011968_1_2147, CP011968_1_1491, CP011968_1_1495, CP011968_1_1492, CP011968_1_1494, CP011968_1_1493